De Novo Triacylglycerol Biosynthesis TG(18:1(11Z)/20:4(8Z,11Z,14Z,17Z)/18:1(11Z)) (SMP0154928)

Organism: Bos taurus
Category: Metabolite Pathway / Metabolic
Propagated by homology from SMP0022065

Description:
A triglyceride (TG, triacylglycerol, TAG, or triacylglyceride) is an ester derived from glycerol and three fatty acids. Triglycerides are the main constituents of body fat in humans and other animals, as well as vegetable fat. They are also present in the blood to enable the bidirectional transference of adipose fat and blood glucose from the liver, and are a major component of human skin oils. (Wikipedia) De novo biosynthesis of triglycerides is also known as the phosphatidic acid pathway, and it is mainly associated with the liver and adipose tissue. All membrane-localized enzymes are coloured dark green in the image. First, dihydroxyacetone phosphate (or glycerone phosphate) from glycolysis is used by the cytosolic enzyme glycerol-3-phosphate dehydrogenase [NAD(+)] to synthesize sn-glycerol 3-phosphate. Second, the mitochondrial outer membrane enzyme glycerol-3-phosphate acyltransferase esterifies an acyl-group to the sn-1 position of sn-glycerol 3-phosphate to form 1-acyl-sn-glycerol 3-phosphate (lysophosphatidic acid or LPA). The next three steps are localized to the endoplasmic reticulum membrane. The enzyme 1-acyl-sn-glycerol-3-phosphate acyltransferase converts LPA into phosphatidic acid (1,2-diacyl-sn-glycerol 3-phosphate) by esterifying an acyl-group to the sn-2 position of the glycerol backbone. Next, magnesium-dependent phosphatidate phosphatase catalyzes the conversion of phosphatidic acid into diacylglycerol. Last, the enzyme diacylglycerol O-acyltransferase synthesizes triacylglycerol from diacylglycerol and a fatty acyl-CoA.

References:
PMID 16305752, PMID 16276094, PMID 11860120, PMID 19393038, PMID 11827942, PMID 12077321